Microbial metabolism in diverse environments - Yimella sp. cx-51 (part 2 of 2)
KEGG pathway yim01120
Organism: Yimella sp. cx-51 (Prokaryotes > Bacteria > Actinomycetota > Yimella)
Projected from a reference pathway through KEGG orthologs, so not all of it need apply to this organism.

Further reactions
* Succinate semialdehyde <=> Succinate. Succinate semialdehyde + NADP+ + H2O <=> Succinate + NADPH + H+ (R00714, EC 1.2.1.16, 1.2.1.79). Catalysed by succinate-semialdehyde dehydrogenase / glutarate-semialdehyde dehydrogenase: J5M86_03540, J5M86_05320.
* (S)-3-Hydroxybutanoyl-CoA <=> Acetoacetyl-CoA. (S)-3-Hydroxybutanoyl-CoA + NADP+ <=> Acetoacetyl-CoA + NADPH + H+ (R01976, EC 1.1.1.157). Catalysed by 3-hydroxybutyryl-CoA dehydrogenase: J5M86_10405, J5M86_13055.
* Oxaloacetate <=> Phosphoenolpyruvate. GTP + Oxaloacetate <=> GDP + Phosphoenolpyruvate + CO2 (R00431, EC 4.1.1.32). Catalysed by phosphoenolpyruvate carboxykinase (GTP): J5M86_00780.
* Oxaloacetate <=> Phosphoenolpyruvate. ITP + Oxaloacetate <=> IDP + Phosphoenolpyruvate + CO2 (R00726, EC 4.1.1.32). Catalysed by phosphoenolpyruvate carboxykinase (GTP): J5M86_00780.
* L-Glutamate <=> L-Glutamine. 2 L-Glutamate + NADP+ <=> L-Glutamine + 2-Oxoglutarate + NADPH + H+ (R00114, EC 1.4.1.13). Catalysed by glutamate synthase (NADPH) large chain: gltB; glutamate synthase (NADPH) small chain: J5M86_06765.
* L-Glutamate <=> 2-Oxoglutarate. L-Glutamate + NAD+ + H2O <=> 2-Oxoglutarate + Ammonia + NADH + H+ (R00243, EC 1.4.1.2, 1.4.1.3). Catalysed by glutamate dehydrogenase (NAD(P)+): J5M86_13290; glutamate dehydrogenase: J5M86_04630.
* 2-Oxoglutarate <=> Succinyl-CoA. 2-Oxoglutarate + CoA + NAD+ <=> Succinyl-CoA + CO2 + NADH + H+ (R08549, EC 1.2.1.105). Catalysed by dihydrolipoyl dehydrogenase: lpdA; multifunctional 2-oxoglutarate metabolism enzyme: J5M86_10650.
* 4-Aminobutanoate <=> Succinate semialdehyde. 4-Aminobutanoate + 2-Oxoglutarate <=> Succinate semialdehyde + L-Glutamate (R01648, EC 2.6.1.19). Catalysed by 4-aminobutyrate aminotransferase / (S)-3-amino-2-methylpropionate transaminase / 5-aminovalerate transaminase: gabT.
* L-Glutamate <=> L-Glutamyl-tRNA(Glu). tRNA(Glu) + L-Glutamate + ATP <=> L-Glutamyl-tRNA(Glu) + Diphosphate + AMP (R05578, EC 6.1.1.17). Catalysed by glutamyl-tRNA synthetase: J5M86_04775.
* L-Glutamyl-tRNA(Glu) <=> (S)-4-Amino-5-oxopentanoate. L-Glutamyl-tRNA(Glu) + NADPH + H+ <=> (S)-4-Amino-5-oxopentanoate + tRNA(Glu) + NADP+ (R04109, EC 1.2.1.70). Catalysed by glutamyl-tRNA reductase: J5M86_02375.
* (S)-4-Amino-5-oxopentanoate <=> 5-Aminolevulinate. 5-Aminolevulinate <=> (S)-4-Amino-5-oxopentanoate (R02272, EC 5.4.3.8). Catalysed by glutamate-1-semialdehyde 2,1-aminomutase: J5M86_00760, hemL (J5M86_02415).
* 5-Aminolevulinate <=> Porphobilinogen. 2 5-Aminolevulinate <=> Porphobilinogen + 2 H2O (R00036, EC 4.2.1.24). Catalysed by porphobilinogen synthase: hemB (J5M86_02390).
* Porphobilinogen <=> Hydroxymethylbilane. 4 Porphobilinogen + H2O <=> Hydroxymethylbilane + 4 Ammonia (R00084, EC 2.5.1.61). Catalysed by hydroxymethylbilane synthase: hemC (J5M86_02380).
* Hydroxymethylbilane <=> Uroporphyrinogen III. Hydroxymethylbilane <=> Uroporphyrinogen III + H2O (R03165, EC 4.2.1.75). Catalysed by uroporphyrinogen III methyltransferase / synthase: J5M86_02385.
* Uroporphyrinogen III <=> Precorrin 2. 2 S-Adenosyl-L-methionine + Uroporphyrinogen III <=> 2 S-Adenosyl-L-homocysteine + Precorrin 2 (R03194, EC 2.1.1.107). Catalysed by uroporphyrin-III C-methyltransferase / precorrin-2 dehydrogenase / sirohydrochlorin ferrochelatase: cobA (J5M86_12865); uroporphyrinogen III methyltransferase / synthase: J5M86_02385.
* Precorrin 2 <=> Sirohydrochlorin. Precorrin 2 + NAD+ <=> Sirohydrochlorin + NADH + H+ (R03947, EC 1.3.1.76). Catalysed by uroporphyrin-III C-methyltransferase / precorrin-2 dehydrogenase / sirohydrochlorin ferrochelatase: cobA.
* Isocitrate <=> Glyoxylate. Isocitrate <=> Succinate + Glyoxylate (R00479, EC 4.1.3.1). Catalysed by isocitrate/methylisocitrate lyase: aceA (J5M86_05005).
* 3-Phospho-D-glycerate <=> 3-Phosphonooxypyruvate. 3-Phospho-D-glycerate + NAD+ <=> 3-Phosphonooxypyruvate + NADH + H+ (R01513, EC 1.1.1.95). Catalysed by D-3-phosphoglycerate dehydrogenase / 2-oxoglutarate reductase: serA (J5M86_09325).
* D-Fructose 6-phosphate <=> D-Fructose 1,6-bisphosphate. Diphosphate + D-Fructose 6-phosphate <=> Orthophosphate + D-Fructose 1,6-bisphosphate (R00764, EC 2.7.1.90). Catalysed by ATP-dependent phosphofructokinase / diphosphate-dependent phosphofructokinase: J5M86_13705.
* D-Ribose 5-phosphate <=> 5-Phospho-alpha-D-ribose 1-diphosphate. ATP + D-Ribose 5-phosphate <=> AMP + 5-Phospho-alpha-D-ribose 1-diphosphate (R01049, EC 2.7.6.1). Catalysed by ribose-phosphate pyrophosphokinase: J5M86_03190.
* L-Serine <=> O-Acetyl-L-serine. L-Serine + Acetyl-CoA <=> O-Acetyl-L-serine + CoA (R00586, EC 2.3.1.30). Catalysed by serine O-acetyltransferase: cysE (J5M86_01095).
* Hydrogen sulfide + O-Acetyl-L-serine <=> Acetate + L-Cysteine. O-Acetyl-L-serine + Hydrogen sulfide <=> L-Cysteine + Acetate (R00897, EC 2.5.1.47). Catalysed by cysteine synthase: cysK (J5M86_01090), J5M86_10520.
* L-Serine <=> 5,10-Methylenetetrahydromethanopterin. L-Serine + 5,6,7,8-Tetrahydromethanopterin <=> 5,10-Methylenetetrahydromethanopterin + Glycine + H2O (R09099, EC 2.1.2.1). Catalysed by glycine hydroxymethyltransferase: J5M86_00615, J5M86_10510.
* 2-Phospho-D-glycerate <=> 3-Phospho-D-glycerate (R01518, EC 5.4.2.11). Catalysed by 2,3-bisphosphoglycerate-dependent phosphoglycerate mutase: J5M86_12450.
* alpha-D-Glucose 6-phosphate <=> beta-D-Fructose 6-phosphate (R02740, EC 5.3.1.9). Catalysed by glucose-6-phosphate isomerase: J5M86_07025; glucose/mannose-6-phosphate isomerase: J5M86_04370.
* Homogentisate <=> 4-Maleylacetoacetate. Homogentisate + Oxygen <=> 4-Maleylacetoacetate (R02519, EC 1.13.11.5). Catalysed by homogentisate 1,2-dioxygenase: J5M86_04745.
* Formate <=> CO2. Formate + NAD+ <=> H+ + CO2 + NADH (R00519, EC 1.17.1.9). Catalysed by formate dehydrogenase major subunit: J5M86_00405, J5M86_00410; formate dehydrogenase iron-sulfur subunit: J5M86_00415.
* Formaldehyde <=> Formate. Formaldehyde + NAD+ + H2O <=> Formate + NADH + H+ (R00604, EC 1.2.1.46). Catalysed by glutathione-independent formaldehyde dehydrogenase: fdhA (J5M86_04730), J5M86_13430.
* D-Gluconic acid <=> 6-Phospho-D-gluconate. ATP + D-Gluconic acid <=> ADP + 6-Phospho-D-gluconate (R01737, EC 2.7.1.12). Catalysed by gluconokinase: J5M86_08280.
* L-Aspartate 4-semialdehyde <=> (2S,4S)-4-Hydroxy-2,3,4,5-tetrahydrodipicolinate. L-Aspartate 4-semialdehyde + Pyruvate <=> (2S,4S)-4-Hydroxy-2,3,4,5-tetrahydrodipicolinate + H2O (R10147, EC 4.3.3.7). Catalysed by 4-hydroxy-tetrahydrodipicolinate synthase: dapA (J5M86_09620).
* 3-Oxopimeloyl-CoA <=> Glutaryl-CoA. 3-Oxopimeloyl-CoA + CoA <=> Glutaryl-CoA + Acetyl-CoA (R05586, EC 2.3.1.16). Catalysed by acetyl-CoA acyltransferase: J5M86_08545.
* Xanthine <=> Urate. Xanthine + NAD+ + H2O <=> Urate + NADH + H+ (R02103, EC 1.17.1.4). Catalysed by xanthine dehydrogenase YagR molybdenum-binding subunit: J5M86_07785; xanthine dehydrogenase YagS FAD-binding subunit: J5M86_07780; xanthine dehydrogenase small subunit: J5M86_13120; xanthine dehydrogenase large subunit: xdhB (J5M86_13115); xanthine dehydrogenase YagT iron-sulfur-binding subunit: J5M86_07775.
* Urate <=> 5-Hydroxyisourate. Urate + Oxygen + H2O <=> 5-Hydroxyisourate + Hydrogen peroxide (R02106, EC 1.7.3.3). Catalysed by urate oxidase: pucL (J5M86_13145).
* 5-Hydroxyisourate <=> 5-Hydroxy-2-oxo-4-ureido-2,5-dihydro-1H-imidazole-5-carboxylate. 5-Hydroxyisourate + H2O <=> 5-Hydroxy-2-oxo-4-ureido-2,5-dihydro-1H-imidazole-5-carboxylate (R06601, EC 3.5.2.17). Catalysed by 5-hydroxyisourate hydrolase: uraH (J5M86_13135).
* 5-Hydroxy-2-oxo-4-ureido-2,5-dihydro-1H-imidazole-5-carboxylate <=> (S)-Allantoin. 5-Hydroxy-2-oxo-4-ureido-2,5-dihydro-1H-imidazole-5-carboxylate <=> (S)-Allantoin + CO2 (R06604, EC 4.1.1.97). Catalysed by 2-oxo-4-hydroxy-4-carboxy-5-ureidoimidazoline decarboxylase: uraD (J5M86_13140).
* (S)-Allantoin <=> Allantoate. (S)-Allantoin + H2O <=> Allantoate (R02425, EC 3.5.2.5). Catalysed by allantoinase: allB (J5M86_12275).
* Ammonia <=> L-Glutamine. ATP + L-Glutamate + Ammonia <=> ADP + Orthophosphate + L-Glutamine (R00253, EC 6.3.1.2). Catalysed by glutamine synthetase: J5M86_06155, glnA (J5M86_09095).
* (S)-Ureidoglycine <=> (S)-Ureidoglycolate. (S)-Ureidoglycine + H2O <=> (S)-Ureidoglycolate + Ammonia (R05554, EC 3.5.3.26). Catalysed by (S)-ureidoglycine aminohydrolase: J5M86_13125.
* 1,3,7-Trimethyluric acid <=> 3,6,8-Trimethylallantoin. 1,3,7-Trimethyluric acid + Oxygen + 2 H2O <=> 3,6,8-Trimethylallantoin + CO2 + Hydrogen peroxide (R07981, EC 1.7.3.3). Catalysed by urate oxidase: pucL.
* Acrylic acid <=> Acrylamide. Acrylic acid + Ammonia <=> Acrylamide + H2O (R05551, EC 3.5.1.4). Catalysed by amidase: J5M86_07890, J5M86_14805.
* O-Succinyl-L-homoserine + Hydrogen sulfide <=> L-Homocysteine + Succinate (R01288, EC 2.5.1.48, 2.5.1.-). Catalysed by cystathionine gamma-synthase: J5M86_03370, J5M86_04840; O-succinylhomoserine sulfhydrylase: J5M86_06065.
* Thiosulfate <=> Sulfite. Thiosulfate + Cyanide ion <=> Sulfite + Thiocyanate (R01931, EC 2.8.1.1). Catalysed by thiosulfate/3-mercaptopyruvate sulfurtransferase: J5M86_05875, J5M86_14065.
* D-Glucose 1-phosphate <=> UDP-glucose. UTP + D-Glucose 1-phosphate <=> Diphosphate + UDP-glucose (R00289, EC 2.7.7.9). Catalysed by UTP--glucose-1-phosphate uridylyltransferase: galU (J5M86_03015).
* UDP-glucose <=> UDP-glucuronate. UDP-glucose + H2O + 2 NAD+ <=> UDP-glucuronate + 2 NADH + 2 H+ (R00286, EC 1.1.1.22). Catalysed by UDPglucose 6-dehydrogenase: J5M86_04165.
* O-Phospho-L-serine <=> L-Serine. O-Phospho-L-serine + H2O <=> L-Serine + Orthophosphate (R00582, EC 3.1.3.3). Catalysed by phosphoserine phosphatase: serB (J5M86_07165).
* Ethanol <=> Acetaldehyde. Ethanol + NADP+ <=> Acetaldehyde + NADPH + H+ (R00746, EC 1.1.1.2). Catalysed by alcohol dehydrogenase (NADP+): J5M86_06135.
* D-Fructose 1-phosphate <=> Glycerone phosphate. D-Fructose 1-phosphate <=> Glycerone phosphate + D-Glyceraldehyde (R02568, EC 4.1.2.13). Catalysed by fructose-bisphosphate aldolase, class II: fbaA.
* alpha-D-Glucose <=> beta-D-Glucose (R01602, EC 5.1.3.3). Catalysed by aldose 1-epimerase: J5M86_02590.
* beta-D-Glucose <=> beta-D-Glucose 6-phosphate. ATP + beta-D-Glucose <=> ADP + beta-D-Glucose 6-phosphate (R01600, EC 2.7.1.2). Catalysed by glucokinase: J5M86_08865, J5M86_08870.
* beta-D-Glucose <=> beta-D-Glucose 6-phosphate. Polyphosphate + beta-D-Glucose <=> Polyphosphate + beta-D-Glucose 6-phosphate (R02187, EC 2.7.1.63). Catalysed by polyphosphate glucokinase: J5M86_06115.
* alpha-D-Glucose <=> alpha-D-Glucose 6-phosphate. ATP + alpha-D-Glucose <=> ADP + alpha-D-Glucose 6-phosphate (R01786, EC 2.7.1.2). Catalysed by glucokinase: J5M86_08865, J5M86_08870.
* alpha-D-Glucose <=> alpha-D-Glucose 6-phosphate. Polyphosphate + alpha-D-Glucose <=> Polyphosphate + alpha-D-Glucose 6-phosphate (R02189, EC 2.7.1.63). Catalysed by polyphosphate glucokinase: J5M86_06115.
* D-Glucose 1-phosphate <=> alpha-D-Glucose 6-phosphate (R00959, EC 5.4.2.2). Catalysed by phosphoglucomutase: J5M86_10340.
* myo-Inositol <=> 2,4,6/3,5-Pentahydroxycyclohexanone. myo-Inositol + NAD+ <=> 2,4,6/3,5-Pentahydroxycyclohexanone + NADH + H+ (R01183, EC 1.1.1.18). Catalysed by myo-inositol 2-dehydrogenase / D-chiro-inositol 1-dehydrogenase: J5M86_15055.
* 2,4,6/3,5-Pentahydroxycyclohexanone <=> 3D-3,5/4-Trihydroxycyclohexane-1,2-dione. 2,4,6/3,5-Pentahydroxycyclohexanone <=> 3D-3,5/4-Trihydroxycyclohexane-1,2-dione + H2O (R02782, EC 4.2.1.44). Catalysed by inosose dehydratase: J5M86_15050.
* 3D-3,5/4-Trihydroxycyclohexane-1,2-dione <=> 5-Deoxy-D-glucuronate. 3D-3,5/4-Trihydroxycyclohexane-1,2-dione + H2O <=> 5-Deoxy-D-glucuronate (R08603, EC 3.7.1.22). Catalysed by 3D-(3,5/4)-trihydroxycyclohexane-1,2-dione acylhydrolase (decyclizing): iolD (J5M86_13750).
* 5-Deoxy-D-glucuronate <=> 2-Deoxy-5-keto-D-gluconic acid (R08503, EC 5.3.1.30). Catalysed by 5-deoxy-glucuronate isomerase: iolB (J5M86_13770).
* 2-Deoxy-5-keto-D-gluconic acid <=> 2-Deoxy-5-keto-D-gluconic acid 6-phosphate. 2-Deoxy-5-keto-D-gluconic acid + ATP <=> 2-Deoxy-5-keto-D-gluconic acid 6-phosphate + ADP (R05661, EC 2.7.1.92). Catalysed by 5-dehydro-2-deoxygluconokinase: iolC (J5M86_13760).
* Benzoyl phosphate <=> Benzoate. Benzoyl phosphate + H2O <=> Benzoate + Orthophosphate (R01421, EC 3.6.1.7). Catalysed by acylphosphatase: J5M86_09480.
* Cholesterol <=> Cholest-4-en-3-one. Cholesterol + Oxygen <=> Cholest-4-en-3-one + Hydrogen peroxide (R01459, EC 1.1.3.6). Catalysed by cholesterol oxidase: J5M86_03545.
* Pyridoxamine <=> Pyridoxal. Pyridoxamine + H2O + Oxygen <=> Pyridoxal + Ammonia + Hydrogen peroxide (R01710, EC 1.4.3.5). Catalysed by pyridoxamine 5'-phosphate oxidase: pdxH (J5M86_02890).
* Pyridoxine <=> Pyridoxal. Pyridoxine + Oxygen <=> Pyridoxal + Hydrogen peroxide (R01711, EC 1.4.3.5). Catalysed by pyridoxamine 5'-phosphate oxidase: pdxH.
* L-Homoserine <=> O-Phospho-L-homoserine. ATP + L-Homoserine <=> ADP + O-Phospho-L-homoserine (R01771, EC 2.7.1.39). Catalysed by homoserine kinase: J5M86_10565.
* O-Phospho-L-homoserine <=> L-Threonine. O-Phospho-L-homoserine + H2O <=> L-Threonine + Orthophosphate (R01466, EC 4.2.3.1). Catalysed by threonine synthase: J5M86_10570.
* L-Threonine <=> Glycine. L-Threonine <=> Glycine + Acetaldehyde (R00751, EC 4.1.2.48). Catalysed by threonine aldolase: J5M86_12210.
* L-Homoserine <=> L-Aspartate 4-semialdehyde. L-Homoserine + NAD+ <=> L-Aspartate 4-semialdehyde + NADH + H+ (R01773, EC 1.1.1.3). Catalysed by homoserine dehydrogenase: J5M86_10575.
* L-Homoserine <=> L-Aspartate 4-semialdehyde. L-Homoserine + NADP+ <=> L-Aspartate 4-semialdehyde + NADPH + H+ (R01775, EC 1.1.1.3). Catalysed by homoserine dehydrogenase: J5M86_10575.
* L-Homoserine <=> O-Succinyl-L-homoserine. Succinyl-CoA + L-Homoserine <=> CoA + O-Succinyl-L-homoserine (R01777, EC 2.3.1.46). Catalysed by homoserine O-acetyltransferase/O-succinyltransferase: J5M86_09265.
* (S)-Lactate <=> Pyruvate. (S)-Lactate + NAD+ <=> Pyruvate + NADH + H+ (R00703, EC 1.1.1.27). Catalysed by L-lactate dehydrogenase: J5M86_11280.
* N-Succinyl-LL-2,6-diaminoheptanedioate <=> LL-2,6-Diaminoheptanedioate. N-Succinyl-LL-2,6-diaminoheptanedioate + H2O <=> Succinate + LL-2,6-Diaminoheptanedioate (R02734, EC 3.5.1.18). Catalysed by succinyl-diaminopimelate desuccinylase: J5M86_11180.
* LL-2,6-Diaminoheptanedioate <=> meso-2,6-Diaminoheptanedioate (R02735, EC 5.1.1.7). Catalysed by diaminopimelate epimerase: J5M86_09470.
* meso-2,6-Diaminoheptanedioate <=> L-Lysine. meso-2,6-Diaminoheptanedioate <=> L-Lysine + CO2 (R00451, EC 4.1.1.20). Catalysed by diaminopimelate decarboxylase: lysA (J5M86_10580).
* D-Fructose <=> D-Fructose 1-phosphate. Protein N(pi)-phospho-L-histidine + D-Fructose <=> Protein histidine + D-Fructose 1-phosphate (R03232, EC 2.7.1.202). Catalysed by fructose PTS system EIIBC or EIIC component: J5M86_13015.
* D-Allose 6-phosphate <=> D-Allulose 6-phosphate (R09030, EC 5.3.1.6). Catalysed by ribose 5-phosphate isomerase B: J5M86_09920.
* 3-Hydroxy-3-(4-methylpent-3-en-1-yl)glutaryl-CoA <=> 7-Methyl-3-oxo-6-octenoyl-CoA. 3-Hydroxy-3-(4-methylpent-3-en-1-yl)glutaryl-CoA <=> 7-Methyl-3-oxo-6-octenoyl-CoA + Acetate (R08090, EC 4.1.3.4). Catalysed by hydroxymethylglutaryl-CoA lyase: J5M86_02565.
* 7-Methyl-3-oxo-6-octenoyl-CoA <=> 5-Methylhex-4-enoyl-CoA + Acetyl-CoA. 7-Methyl-3-oxo-6-octenoyl-CoA + CoA <=> 5-Methylhex-4-enoyl-CoA + Acetyl-CoA (R08091, EC 2.3.1.16). Catalysed by acetyl-CoA acyltransferase: J5M86_08545.
* (2E)-5-Methylhexa-2,4-dienoyl-CoA <=> 3-Hydroxy-5-methylhex-4-enoyl-CoA. (2E)-5-Methylhexa-2,4-dienoyl-CoA + H2O <=> 3-Hydroxy-5-methylhex-4-enoyl-CoA (R08093, EC 4.2.1.17). Catalysed by enoyl-CoA hydratase: J5M86_10280.
* 5-Methyl-3-oxo-4-hexenoyl-CoA <=> 3-Methylcrotonyl-CoA. 5-Methyl-3-oxo-4-hexenoyl-CoA + CoA <=> 3-Methylcrotonyl-CoA + Acetyl-CoA (R08095, EC 2.3.1.16). Catalysed by acetyl-CoA acyltransferase: J5M86_08545.
* O-Phospho-L-serine <=> 3-Phosphonooxypyruvate. O-Phospho-L-serine + 2-Oxoglutarate <=> 3-Phosphonooxypyruvate + L-Glutamate (R04173, EC 2.6.1.52). Catalysed by phosphoserine aminotransferase: J5M86_02885.
* 2,3,4,5-Tetrahydrodipicolinate <=> (2S,4S)-4-Hydroxy-2,3,4,5-tetrahydrodipicolinate. 2,3,4,5-Tetrahydrodipicolinate + NAD+ + H2O <=> (2S,4S)-4-Hydroxy-2,3,4,5-tetrahydrodipicolinate + NADH + H+ (R04198, EC 1.17.1.8). Catalysed by 4-hydroxy-tetrahydrodipicolinate reductase: J5M86_09710.
* 2,3,4,5-Tetrahydrodipicolinate <=> (2S,4S)-4-Hydroxy-2,3,4,5-tetrahydrodipicolinate. 2,3,4,5-Tetrahydrodipicolinate + NADP+ + H2O <=> (2S,4S)-4-Hydroxy-2,3,4,5-tetrahydrodipicolinate + NADPH + H+ (R04199, EC 1.17.1.8). Catalysed by 4-hydroxy-tetrahydrodipicolinate reductase: J5M86_09710.
* Protoanemonin <=> cis-Acetylacrylate. Protoanemonin + H2O <=> cis-Acetylacrylate (R05510, EC 3.1.1.45). Catalysed by carboxymethylenebutenolidase: J5M86_13725.
* 2,3,4,5-Tetrahydrodipicolinate <=> N-Succinyl-2-L-amino-6-oxoheptanedioate. Succinyl-CoA + 2,3,4,5-Tetrahydrodipicolinate + H2O <=> CoA + N-Succinyl-2-L-amino-6-oxoheptanedioate (R04365, EC 2.3.1.117). Catalysed by 2,3,4,5-tetrahydropyridine-2,6-dicarboxylate N-succinyltransferase: dapD (J5M86_11185).
* N-Succinyl-LL-2,6-diaminoheptanedioate <=> N-Succinyl-2-L-amino-6-oxoheptanedioate. N-Succinyl-LL-2,6-diaminoheptanedioate + 2-Oxoglutarate <=> N-Succinyl-2-L-amino-6-oxoheptanedioate + L-Glutamate (R04475, EC 2.6.1.17). Catalysed by acetylornithine/N-succinyldiaminopimelate aminotransferase: J5M86_06285; N-succinyldiaminopimelate aminotransferase: J5M86_05155.
* cis-4-Carboxymethylenebut-2-en-4-olide <=> 2-Maleylacetate. cis-4-Carboxymethylenebut-2-en-4-olide + H2O <=> 2-Maleylacetate (R03893, EC 3.1.1.45). Catalysed by carboxymethylenebutenolidase: J5M86_13725.
* Chloroacetaldehyde <=> Chloroacetic acid. Chloroacetaldehyde + NAD+ + H2O <=> Chloroacetic acid + NADH + H+ (R05286, EC 1.2.1.3). Catalysed by aldehyde dehydrogenase (NAD+): J5M86_03955.
* Chloroacetic acid <=> Glycolate. Chloroacetic acid + H2O <=> Glycolate + Hydrochloric acid (R05287, EC 3.8.1.2). Catalysed by 2-haloacid dehalogenase: J5M86_06630.
* trans-3-Chloroallyl aldehyde <=> trans-3-Chloroacrylic acid. trans-3-Chloroallyl aldehyde + H2O <=> trans-3-Chloroacrylic acid + 2 H+ (R05237, EC 1.2.1.3). Catalysed by aldehyde dehydrogenase (NAD+): J5M86_03955.
* cis-3-Chloroallyl aldehyde <=> cis-3-Chloroacrylic acid. cis-3-Chloroallyl aldehyde + H2O <=> cis-3-Chloroacrylic acid + 2 H+ (R05238, EC 1.2.1.3). Catalysed by aldehyde dehydrogenase (NAD+): J5M86_03955.
* Benzoylacetyl-CoA <=> Benzoyl-CoA. Benzoylacetyl-CoA + CoA <=> Benzoyl-CoA + Acetyl-CoA (R05506, EC 2.3.1.16). Catalysed by acetyl-CoA acyltransferase: J5M86_08545.
* Phenylpropanoate <=> cis-3-(Carboxy-ethyl)-3,5-cyclo-hexadiene-1,2-diol. Phenylpropanoate + Oxygen + NADH + H+ <=> cis-3-(Carboxy-ethyl)-3,5-cyclo-hexadiene-1,2-diol + NAD+ (R06782, EC 1.14.12.19). Catalysed by 3-phenylpropionate/trans-cinnamate dioxygenase ferredoxin component: J5M86_07075.
* cis-2-Chloro-4-carboxymethylenebut-2-en-1,4-olide <=> 2-Chloromaleylacetate. cis-2-Chloro-4-carboxymethylenebut-2-en-1,4-olide + H2O <=> 2-Chloromaleylacetate (R05511, EC 3.1.1.45). Catalysed by carboxymethylenebutenolidase: J5M86_13725.
* trans-4-Carboxymethylenebut-2-en-4-olide <=> 2-Maleylacetate. trans-4-Carboxymethylenebut-2-en-4-olide + H2O <=> 2-Maleylacetate (R06838, EC 3.1.1.45). Catalysed by carboxymethylenebutenolidase: J5M86_13725.
* 2,5-Dichloro-carboxymethylenebut-2-en-4-olide <=> 2,5-Dichloro-4-oxohex-2-enedioate. 2,5-Dichloro-carboxymethylenebut-2-en-4-olide + H2O <=> 2,5-Dichloro-4-oxohex-2-enedioate (R06835, EC 3.1.1.45). Catalysed by carboxymethylenebutenolidase: J5M86_13725.
* 2-Phenylacetamide <=> Phenylacetic acid. 2-Phenylacetamide + H2O <=> Phenylacetic acid + Ammonia (R02540, EC 3.5.1.4). Catalysed by amidase: J5M86_07890, J5M86_14805.
* Thiobenzamide <=> Thiobenzamide S-oxide. Thiobenzamide + Oxygen + NADPH + H+ <=> Thiobenzamide S-oxide + NADP+ + H2O (R07836, EC 1.14.13.-). Catalysed by monooxygenase: J5M86_13680.
* Thiobenzamide S-oxide <=> Thiobenzamide S,S-dioxide. Thiobenzamide S-oxide + NADPH + H+ + Oxygen <=> Thiobenzamide S,S-dioxide + NADP+ + H2O (R07837, EC 1.14.13.-). Catalysed by monooxygenase: J5M86_13680.
* Benzamide <=> Benzoate. Benzamide + H2O <=> Benzoate + Ammonia (R05590, EC 3.5.1.4). Catalysed by amidase: J5M86_07890, J5M86_14805.
* 5-Fluoromuconolactone <=> 2-Maleylacetate. 5-Fluoromuconolactone + H2O <=> 2-Maleylacetate + Hydrofluoric acid (R08120, EC 3.1.1.45). Catalysed by carboxymethylenebutenolidase: J5M86_13725.
* 4-Fluoromuconolactone <=> 2-Maleylacetate. 4-Fluoromuconolactone + H2O <=> 2-Maleylacetate + Hydrofluoric acid (R08121, EC 3.1.1.45). Catalysed by carboxymethylenebutenolidase: J5M86_13725.
* 2,3,5-Trichlorodienelactone <=> 2,3,5-Trichloromaleylacetate. 2,3,5-Trichlorodienelactone + H2O <=> 2,3,5-Trichloromaleylacetate (R09136, EC 3.1.1.45). Catalysed by carboxymethylenebutenolidase: J5M86_13725.
* 3-Chloro-2-methyldienelactone <=> 3-Chloro-2-methylmaleylacetate. 3-Chloro-2-methyldienelactone + H2O <=> 3-Chloro-2-methylmaleylacetate (R09220, EC 3.1.1.45). Catalysed by carboxymethylenebutenolidase: J5M86_13725.
* 2-Chloro-5-methyl-cis-dienelactone <=> 2-Chloro-5-methylmaleylacetate. 2-Chloro-5-methyl-cis-dienelactone + H2O <=> 2-Chloro-5-methylmaleylacetate (R09222, EC 3.1.1.45). Catalysed by carboxymethylenebutenolidase: J5M86_13725.
* (R)-Lactate <=> Methylglyoxal. (R)-Lactate <=> Methylglyoxal + H2O (R09796, EC 4.2.1.130). Catalysed by D-lactate dehydratase / protein deglycase: hchA (J5M86_11355).
* 1D-chiro-Inositol <=> 1-Keto-D-chiro-inositol. 1D-chiro-Inositol + NAD+ <=> 1-Keto-D-chiro-inositol + NADH + H+ (R09951, EC 1.1.1.369). Catalysed by myo-inositol 2-dehydrogenase / D-chiro-inositol 1-dehydrogenase: J5M86_15055.
* Methanesulfonic acid <=> Sulfite. Methanesulfonic acid + Reduced FMN + Oxygen <=> FMN + Sulfite + H2O + Formaldehyde (R10206, EC 1.14.14.34, 1.14.14.5). Catalysed by FMN reductase: J5M86_00735.
* 3,24-Dioxocholest-4-en-26-oyl-CoA <=> 3-Oxochol-4-en-24-oyl-CoA. 3,24-Dioxocholest-4-en-26-oyl-CoA + CoA <=> 3-Oxochol-4-en-24-oyl-CoA + Propanoyl-CoA (R13467, EC 2.3.1.16). Catalysed by acetyl-CoA acyltransferase: J5M86_08545.
* 3,22-Dioxochol-4-en-24-oyl-CoA <=> 3-Oxopregnene-20-carboxyl-CoA. 3,22-Dioxochol-4-en-24-oyl-CoA + CoA <=> 3-Oxopregnene-20-carboxyl-CoA + Acetyl-CoA (R13471, EC 2.3.1.16). Catalysed by acetyl-CoA acyltransferase: J5M86_08545.
* 3-[(3aS,4S,5R,7aS)-5-Hydroxy-7a-methyl-1-oxooctahydro-1H-inden-4-yl]-3-oxopropanoyl-CoA <=> (3aS,4S,5R,7aS)-5-Hydroxy-7a-methyl-1-oxooctahydro-1H-indene-4-carboxyl-CoA + Acetyl-CoA. 3-[(3aS,4S,5R,7aS)-5-Hydroxy-7a-methyl-1-oxooctahydro-1H-inden-4-yl]-3-oxopropanoyl-CoA + CoA <=> (3aS,4S,5R,7aS)-5-Hydroxy-7a-methyl-1-oxooctahydro-1H-indene-4-carboxyl-CoA + Acetyl-CoA (R13479, EC 2.3.1.16). Catalysed by acetyl-CoA acyltransferase: J5M86_08545.
* 9-Carboxy-6-methyl-3,7-dioxononanoyl-CoA <=> 7-Carboxy-4-methyl-5-oxoheptanoyl-CoA. 9-Carboxy-6-methyl-3,7-dioxononanoyl-CoA + CoA <=> 7-Carboxy-4-methyl-5-oxoheptanoyl-CoA + Acetyl-CoA (R13483, EC 2.3.1.16). Catalysed by acetyl-CoA acyltransferase: J5M86_08545.

Modules complete in this genome
* Pentose phosphate pathway (Pentose phosphate cycle) (M00004)
* Pentose phosphate pathway, oxidative phase, glucose-6P => ribulose-5P (M00006)
* Pentose phosphate pathway, non-oxidative phase, fructose-6P => ribose-5P (M00007)
* Phosphate acetyltransferase-acetate kinase pathway, acetyl-CoA => acetate (M00579)
* CAM (Crassulacean acid metabolism), dark (M00168)
